Generated by homology with MetaCyc database (JunGeng/Microbiota-D3): methanofuran biosynthesis
Organism: Methanosphaera stadtmanae DSM 3091
5 reactions and 5 genes.

- 2 D-glyceraldehyde 3-phosphate => (5-formylfuran-3-yl)methyl phosphate + phosphate + 2 H2O in the system. 2-furaldehyde phosphate synthase (EC 4.2.3.153), encoded by MSP_RS02175. Rhea 43537.
- (5-formylfuran-3-yl)methyl phosphate + L-alanine => [5-(aminomethyl)furan-3-yl]methyl phosphate + pyruvate in the system. 2-furaldehyde phosphate aminotransferase (EC 2.6.1.108), encoded by MSP_RS02555. Rhea 43565.
- ATP + [5-(aminomethyl)furan-3-yl]methyl phosphate => ADP + [5-(aminomethyl)furan-3-yl]methyl diphosphate in the system. [5-(aminomethyl)furan-3-yl]methyl phosphate kinase (EC 2.7.4.31), encoded by MSP_RS05735. Rhea 47837.
- gamma-glutamyltyramine + [5-(aminomethyl)furan-3-yl]methyl diphosphate => (4-{4-[2-(gamma-L-glutamylamino)ethyl]phenoxymethyl}furan-2-yl)methanamine + diphosphate in the system. (4-{4-[2-(gamma-L-glutamylamino)ethyl]phenoxymethyl}furan-2-yl)methanamine synthase (EC 2.5.1.131), encoded by MSP_RS01950. Rhea 47841.
- H+ + L-tyrosine => CO2 + tyramine in the system. tyrosine decarboxylase;L-tyrosine decarboxylase (EC 4.1.1.25), encoded by mfnA. Rhea 14346; KEGG R00736.

Genes: MSP_RS02175, MSP_RS01950, MSP_RS05735, MSP_RS02555, mfnA